SRR9219897.asm1 (Gibbons-Lab/2021_microbiome_course_data): Xylan Metabolism
Organism: an organism or community that the file does not name
4 reactions and 1 gene.
The model file names no subsystems; reactions are grouped by the subsystem or pathway that their identifiers have in BiGG, VMH, KEGG or MetaCyc, so a group may be only a fragment of its pathway.

1. Alpha-glucuronidase, de-branching xylan
   H2O + Xylan (4 backbone units, 1 glcur side chain) <-> D-Glucuronate + Xylotetraose  (cytosol)
   MetaNetX MNXR100232

2. Exo-xylosidase
   3 H2O + Xylotetraose <-> 4 D-Xylose  (cytosol)
   Genes: k141_262_7
   MetaNetX MNXR105258

3. Exo-xylosidase
   2 H2O + Xylotriose <-> 3 D-Xylose  (cytosol)
   Genes: k141_262_7
   MetaNetX MNXR105259

4. Exo-xylosidase
   H2O + Xylobiose <-> 2 D-Xylose  (cytosol)
   Genes: k141_262_7
   MetaNetX MNXR105260